A KEGG organism pathway
Organism: Xanthomonas citri pv. fuscans (Prokaryotes > Bacteria > other Gammaproteobacteria > Xanthomonas)
Projected from a reference pathway through KEGG orthologs, so not all of it need apply to this organism.

Reaction sequence 1
(1) L-Leucine <=> 4-Methyl-2-oxopentanoate. L-Leucine + 2-Oxoglutarate <=> 4-Methyl-2-oxopentanoate + L-Glutamate (R01090, EC 2.6.1.42). Catalysed by branched-chain amino acid aminotransferase: ilvE (XFF4834R_chr09340).
(2) 4-Methyl-2-oxopentanoate + Enzyme N6-(lipoyl)lysine => [Dihydrolipoyllysine-residue (2-methylpropanoyl)transferase] S-(3-methylbutanoyl)dihydrolipoyllysine. 4-Methyl-2-oxopentanoate + Thiamin diphosphate <=> 3-Methyl-1-hydroxybutyl-ThPP + CO2 (R07601, EC 1.2.4.4). Catalysed by 2-oxoisovalerate dehydrogenase E1 component subunit alpha: XFF4834R_chr04380; 2-oxoisovalerate dehydrogenase E1 component subunit beta: XFF4834R_chr04370. Then: 3-Methyl-1-hydroxybutyl-ThPP + Enzyme N6-(lipoyl)lysine <=> [Dihydrolipoyllysine-residue (2-methylpropanoyl)transferase] S-(3-methylbutanoyl)dihydrolipoyllysine + Thiamin diphosphate (R07602, EC 1.2.4.4). Catalysed by 2-oxoisovalerate dehydrogenase E1 component subunit alpha: XFF4834R_chr04380; 2-oxoisovalerate dehydrogenase E1 component subunit beta: XFF4834R_chr04370.
(3) [Dihydrolipoyllysine-residue (2-methylpropanoyl)transferase] S-(3-methylbutanoyl)dihydrolipoyllysine => 3-Methylbutanoyl-CoA + Enzyme N6-(dihydrolipoyl)lysine. 3-Methylbutanoyl-CoA + Enzyme N6-(dihydrolipoyl)lysine <=> CoA + [Dihydrolipoyllysine-residue (2-methylpropanoyl)transferase] S-(3-methylbutanoyl)dihydrolipoyllysine (R04097, EC 2.3.1.168). Catalysed by 2-oxoisovalerate dehydrogenase E2 component (dihydrolipoyl transacylase): XFF4834R_chr04350.
(4) Enzyme N6-(dihydrolipoyl)lysine => Enzyme N6-(lipoyl)lysine. Enzyme N6-(dihydrolipoyl)lysine + NAD+ <=> Enzyme N6-(lipoyl)lysine + NADH + H+ (R07618, EC 1.8.1.4). Catalysed by dihydrolipoyl dehydrogenase: XFF4834R_chr29820, lpdA (XFF4834R_chr35550).
(5) From the product of step 3: 3-Methylbutanoyl-CoA => 3-Methylcrotonyl-CoA. 3-Methylbutanoyl-CoA + FAD <=> 3-Methylcrotonyl-CoA + FADH2 (R04095, EC 1.3.8.4). Catalysed by isovaleryl-CoA dehydrogenase: caiA (XFF4834R_chr02380).
(6) 3-Methylcrotonyl-CoA => 3-Methylglutaconyl-CoA. ATP + 3-Methylcrotonyl-CoA + HCO3- <=> ADP + Orthophosphate + 3-Methylglutaconyl-CoA (R04138, EC 6.4.1.4). Catalysed by 3-methylcrotonyl-CoA carboxylase alpha subunit: XFF4834R_chr02360; 3-methylcrotonyl-CoA carboxylase beta subunit: XFF4834R_chr02370.
(7) 3-Methylglutaconyl-CoA <=> (S)-3-Hydroxy-3-methylglutaryl-CoA. (S)-3-Hydroxy-3-methylglutaryl-CoA <=> 3-Methylglutaconyl-CoA + H2O (R02085, EC 4.2.1.18). Catalysed by methylglutaconyl-CoA hydratase: XFF4834R_chr19980.
(8) (S)-3-Hydroxy-3-methylglutaryl-CoA => Acetoacetate. (S)-3-Hydroxy-3-methylglutaryl-CoA <=> Acetyl-CoA + Acetoacetate (R01360, EC 4.1.3.4). Catalysed by hydroxymethylglutaryl-CoA lyase: XFF4834R_chr19960.

Further reactions
L-Leucine <=> 4-Methyl-2-oxopentanoate. L-Leucine + H2O + NAD+ <=> 4-Methyl-2-oxopentanoate + Ammonia + NADH + H+ (R01088, EC 1.4.1.9). Catalysed by leucine dehydrogenase: XFF4834R_chr31500.
3-Methyl-2-oxobutanoic acid + Thiamin diphosphate => 2-Methyl-1-hydroxypropyl-ThPP. 3-Methyl-2-oxobutanoic acid + Thiamin diphosphate <=> 2-Methyl-1-hydroxypropyl-ThPP + CO2 (R07599, EC 1.2.4.4). Catalysed by 2-oxoisovalerate dehydrogenase E1 component subunit alpha: XFF4834R_chr04380; 2-oxoisovalerate dehydrogenase E1 component subunit beta: XFF4834R_chr04370.
2-Methyl-1-hydroxypropyl-ThPP + Enzyme N6-(lipoyl)lysine <=> [Dihydrolipoyllysine-residue (2-methylpropanoyl)transferase] S-(2-methylpropanoyl)dihydrolipoyllysine + Thiamin diphosphate (R07600, EC 1.2.4.4). Catalysed by 2-oxoisovalerate dehydrogenase E1 component subunit alpha: XFF4834R_chr04380; 2-oxoisovalerate dehydrogenase E1 component subunit beta: XFF4834R_chr04370.
(S)-3-Methyl-2-oxopentanoic acid + Thiamin diphosphate => 2-Methyl-1-hydroxybutyl-ThPP. (S)-3-Methyl-2-oxopentanoic acid + Thiamin diphosphate <=> 2-Methyl-1-hydroxybutyl-ThPP + CO2 (R07603, EC 1.2.4.4). Catalysed by 2-oxoisovalerate dehydrogenase E1 component subunit alpha: XFF4834R_chr04380; 2-oxoisovalerate dehydrogenase E1 component subunit beta: XFF4834R_chr04370.
Enzyme N6-(lipoyl)lysine + 2-Methyl-1-hydroxybutyl-ThPP => [Dihydrolipoyllysine-residue (2-methylpropanoyl)transferase] S-(2-methylbutanoyl)dihydrolipoyllysine + Thiamin diphosphate. 2-Methyl-1-hydroxybutyl-ThPP + Enzyme N6-(lipoyl)lysine <=> [Dihydrolipoyllysine-residue (2-methylpropanoyl)transferase] S-(2-methylbutanoyl)dihydrolipoyllysine + Thiamin diphosphate (R07604, EC 1.2.4.4). Catalysed by 2-oxoisovalerate dehydrogenase E1 component subunit alpha: XFF4834R_chr04380; 2-oxoisovalerate dehydrogenase E1 component subunit beta: XFF4834R_chr04370.
[Dihydrolipoyllysine-residue (2-methylpropanoyl)transferase] S-(2-methylbutanoyl)dihydrolipoyllysine => (S)-2-Methylbutanoyl-CoA + Enzyme N6-(dihydrolipoyl)lysine. (S)-2-Methylbutanoyl-CoA + Enzyme N6-(dihydrolipoyl)lysine <=> CoA + [Dihydrolipoyllysine-residue (2-methylpropanoyl)transferase] S-(2-methylbutanoyl)dihydrolipoyllysine (R03174, EC 2.3.1.168). Catalysed by 2-oxoisovalerate dehydrogenase E2 component (dihydrolipoyl transacylase): XFF4834R_chr04350.
2-Methylbut-2-enoyl-CoA => (2S,3S)-3-Hydroxy-2-methylbutanoyl-CoA. (2S,3S)-3-Hydroxy-2-methylbutanoyl-CoA <=> 2-Methylbut-2-enoyl-CoA + H2O (R04204, EC 4.2.1.17). Catalysed by 3-hydroxyacyl-CoA dehydrogenase / enoyl-CoA hydratase / 3-hydroxybutyryl-CoA epimerase: fadJ (XFF4834R_chr31830).
(2S,3S)-3-Hydroxy-2-methylbutanoyl-CoA <=> 2-Methylacetoacetyl-CoA. (2S,3S)-3-Hydroxy-2-methylbutanoyl-CoA + NAD+ <=> 2-Methylacetoacetyl-CoA + NADH + H+ (R04203, EC 1.1.1.35). Catalysed by 3-hydroxyacyl-CoA dehydrogenase / enoyl-CoA hydratase / 3-hydroxybutyryl-CoA epimerase: fadJ.
2-Methylacetoacetyl-CoA => Propanoyl-CoA + Acetyl-CoA. Propanoyl-CoA + Acetyl-CoA <=> CoA + 2-Methylacetoacetyl-CoA (R00927, EC 2.3.1.16). Catalysed by acetyl-CoA acyltransferase: fadA (XFF4834R_chr21150).
Acetyl-CoA <=> Acetoacetyl-CoA. 2 Acetyl-CoA <=> CoA + Acetoacetyl-CoA (R00238, EC 2.3.1.16, 2.3.1.9). Catalysed by acetyl-CoA C-acetyltransferase: fadI (XFF4834R_chr01840), atoB (XFF4834R_chr31520); acetyl-CoA acyltransferase: fadA.
[Dihydrolipoyllysine-residue (2-methylpropanoyl)transferase] S-(2-methylpropanoyl)dihydrolipoyllysine => 2-Methylpropanoyl-CoA + Enzyme N6-(dihydrolipoyl)lysine. 2-Methylpropanoyl-CoA + Enzyme N6-(dihydrolipoyl)lysine <=> CoA + [Dihydrolipoyllysine-residue (2-methylpropanoyl)transferase] S-(2-methylpropanoyl)dihydrolipoyllysine (R02662, EC 2.3.1.168). Catalysed by 2-oxoisovalerate dehydrogenase E2 component (dihydrolipoyl transacylase): XFF4834R_chr04350.
2-Methylprop-2-enoyl-CoA => (S)-3-Hydroxyisobutyryl-CoA. 2-Methylprop-2-enoyl-CoA + H2O <=> (S)-3-Hydroxyisobutyryl-CoA (R04224, EC 4.2.1.17). Catalysed by 3-hydroxyacyl-CoA dehydrogenase / enoyl-CoA hydratase / 3-hydroxybutyryl-CoA epimerase: fadJ.
(S)-3-Hydroxyisobutyrate <=> (S)-Methylmalonate semialdehyde. (S)-3-Hydroxyisobutyrate + NAD+ <=> (S)-Methylmalonate semialdehyde + NADH + H+ (R05066, EC 1.1.1.31). Catalysed by 3-hydroxyisobutyrate dehydrogenase: XFF4834R_chr31900.
(S)-Methylmalonate semialdehyde => Methylmalonate. (S)-Methylmalonate semialdehyde + NAD+ + H2O <=> Methylmalonate + NADH + H+ (R03869, EC 1.2.1.3). Catalysed by aldehyde dehydrogenase (NAD+): XFF4834R_chr08850, XFF4834R_chr41130.
3-Methylcrotonyl-CoA <=> 3-Hydroxyisovaleryl-CoA. 3-Hydroxyisovaleryl-CoA <=> 3-Methylcrotonyl-CoA + H2O (R04137, EC 4.2.1.17). Catalysed by 3-hydroxyacyl-CoA dehydrogenase / enoyl-CoA hydratase / 3-hydroxybutyryl-CoA epimerase: fadJ.
Acetoacetate <=> Acetoacetyl-CoA. Succinyl-CoA + Acetoacetate <=> Succinate + Acetoacetyl-CoA (R00410, EC 2.8.3.5). Catalysed by 3-oxoacid CoA-transferase subunit A: lpsI (XFF4834R_chr34720); 3-oxoacid CoA-transferase subunit B: lpsJ (XFF4834R_chr34710).
L-Valine <=> 3-Methyl-2-oxobutanoic acid. L-Valine + 2-Oxoglutarate <=> 3-Methyl-2-oxobutanoic acid + L-Glutamate (R01214, EC 2.6.1.42). Catalysed by branched-chain amino acid aminotransferase: ilvE.
L-Valine <=> 3-Methyl-2-oxobutanoic acid. L-Valine + H2O + NAD+ <=> 3-Methyl-2-oxobutanoic acid + Ammonia + NADH + H+ (R01434, EC 1.4.1.9). Catalysed by leucine dehydrogenase: XFF4834R_chr31500.
2-Methyl-3-oxopropanoate => Propanoyl-CoA. 2-Methyl-3-oxopropanoate + CoA + NAD+ <=> Propanoyl-CoA + CO2 + NADH + H+ (R00922, EC 1.2.1.27). Catalysed by malonate-semialdehyde dehydrogenase (acetylating) / methylmalonate-semialdehyde dehydrogenase: XFF4834R_chr31940.
L-Isoleucine <=> (S)-3-Methyl-2-oxopentanoic acid. L-Isoleucine + 2-Oxoglutarate <=> (S)-3-Methyl-2-oxopentanoic acid + L-Glutamate (R02199, EC 2.6.1.42). Catalysed by branched-chain amino acid aminotransferase: ilvE.
L-3-Aminoisobutanoate <=> (S)-Methylmalonate semialdehyde. L-Alanine + (S)-Methylmalonate semialdehyde <=> Pyruvate + L-3-Aminoisobutanoate (R04187, EC 2.6.1.18). Catalysed by beta-alanine--pyruvate transaminase: XFF4834R_chr24750.

This pathway is Valine, leucine and isoleucine degradation - Xanthomonas citri pv. fuscans.
KEGG pathway xfu00280
Class: Metabolism > Amino acid metabolism

Modules complete in this genome
Leucine degradation, leucine => acetoacetate + acetyl-CoA (M00036)
